Pathway: Biosynthesis of unsaturated fatty acids - Rhodococcus sp. RCBS9
KEGG pathway rhrc01040
Organism: Rhodococcus sp. RCBS9 (Prokaryotes > Bacteria > Actinomycetota > Rhodococcus)
Projected from a reference pathway through KEGG orthologs, so not all of it need apply to this organism.
Only part of this genome's gene assignments is listed here.
Class: Metabolism > Lipid metabolism

Reactions:
(6Z,9Z,12Z,15Z,18Z,21Z)-Tetracosahexaenoyl-CoA => (2E,6Z,9Z,12Z,15Z,18Z,21Z)-Tetracosaheptaenoyl-CoA. (6Z,9Z,12Z,15Z,18Z,21Z)-Tetracosahexaenoyl-CoA + Oxygen <=> (2E,6Z,9Z,12Z,15Z,18Z,21Z)-Tetracosaheptaenoyl-CoA + Hydrogen peroxide (R07934, EC 1.3.3.6). Catalysed by acyl-CoA oxidase: P0M12_20670.
(6Z,9Z,12Z,15Z,18Z)-Tetracosapentaenoyl-CoA => (2E,6Z,9Z,12Z,15Z,18Z)-Tetracosahexaenoyl-CoA. (6Z,9Z,12Z,15Z,18Z)-Tetracosapentaenoyl-CoA + Oxygen <=> (2E,6Z,9Z,12Z,15Z,18Z)-Tetracosahexaenoyl-CoA + Hydrogen peroxide (R07950, EC 1.3.3.6). Catalysed by acyl-CoA oxidase: P0M12_20670.
Links Stearoyl-CoA and Oleoyl-CoA. Stearoyl-CoA + NADPH + H+ + Oxygen <=> Oleoyl-CoA + NADP+ + 2 H2O (R12048, EC 1.14.19.-). Catalysed by NADPH-dependent stearoyl-CoA 9-desaturase: P0M12_23160, P0M12_23165.
